Urea cycle in Staphylococcus aureus subsp aureus str JKD6008
Subsystem of AGORA2 Staphylococcus aureus subsp aureus str JKD6008, a genome-scale metabolic model of Staphylococcus aureus subsp aureus str JKD6008, version 2.01. It holds 6 reactions and 7 genes.

1. N-acetylglutamate synthase, EC 2.3.1.1
   Acetyl-CoA + L-glutamate => N-acetyl-L-glutamate(2-) + CoA + H+  (cytosol)
   Genes: 546342.4.171_19_1.peg or 546342.4.171_19_1.peg
   MetaNetX MNXR30582

2. Acetylornithine deacetylase, reversible, EC 3.5.1.14, 3.5.1.16
   N(2)-acetyl-L-ornithine + H2O <=> Acetate + Ornithine  (cytosol)
   Genes: 546342.4.173.peg or 546342.4.962.peg
   MetaNetX MNXR30607

3. ornithine carbamoyltransferase, EC 2.1.3.3
   Carbamoyl phosphate + Ornithine <=> L-citrulline + H+ + phosphate  (cytosol)
   Genes: 546342.4.1188_21.peg or 546342.4.2836_21.peg
   MetaNetX MNXR51003

4. N-acetyl-g-glutamyl-phosphate reductase, EC 1.2.1.38
   2-acetamido-5-oxopentanoate + NADP+ + phosphate <=> N-acetyl-L-gamma-glutamyl phosphate(3-) + H+ + NADPH  (cytosol)
   Genes: 546342.4.170.peg
   MetaNetX MNXR571

5. Arginase, EC 3.5.3.1
   L-arginine + H2O => Ornithine + Urea  (cytosol)
   Genes: SAA6008_RS11875
   Rhea 20572; KEGG R00551; MetaNetX MNXR95945

6. Spermidine Synthase, EC 2.5.1.16
   S-Adenosylmethioninamine + Putrescine => 5-Methylthioadenosine + H+ + Spermidine  (cytosol)
   KEGG R01920; MetaNetX MNXR95860